Pathway: Nitrogen cycle - Prevotella nigrescens
KEGG pathway pni01310
Organism: Prevotella nigrescens (Prokaryotes > Bacteria > Bacteroidota > Prevotella)
Genes are placed on KEGG's reference pathway by orthology. The organism may not use every step.
Only part of this genome's gene assignments is listed here.
Class: Pathway map

This map is essentially the same as map00910 Nitrogen metabolism, but an emphasis here is how chemical compounds are transformed as a biogeochemical cycle and how different microorganisms are involved in specific transformation processes represented by KEGG module M numbers. They include: nitrogen fixation of converting atmospheric nitrogen to ammonia by diazotrophs, such as Rhizobium and Klebsiella, nitrification or oxidation of ammonia to nitrite and nitrate by denitrifying bacteria, such as Nitrosospira, denitrification or reduction of nitrate ultimately to molecular nitrogen by denitrifying bacteria, such as Pseudomonas, dissimilatory nitrate reduction from nitrate to ammonia by many bacteria including Enterobacteria, and annamox or anaerobic ammonium oxidation for conversion of nitrite and ammonium ion directly to molecular nitrogen by certain Planctomycetota. In the nitrogen cycle, eukaryotes are involved only in the energy-consuming assimilatory nitrate reduction. More details of organism groups responsible for each transformation step can be viewed from Taxonomy mapping.

## Reactions
  Nitrite => Ammonia. Ammonia + 2 H2O + 6 Ferricytochrome c <=> Nitrite + 6 Ferrocytochrome c + 6 H+ (R05712, EC 1.7.2.2). Catalysed by nitrite reductase (cytochrome c-552): nrfA (J5A59_07280); cytochrome c nitrite reductase small subunit: nrfH (J5A59_07275).
